# Biosynthesis of cofactors - Methylorubrum thiocyanatum JCM 10893
KEGG pathway mthc01240
Organism: Methylorubrum thiocyanatum JCM 10893
Derived from the reference map by orthology, which does not show that the pathway is active here.
Only part of this genome's gene assignments is listed here.
Class: Pathway map

## Reactions
- Precorrin 3A => Precorrin 3B. Precorrin 3A + Oxygen + NADH + H+ <=> Precorrin 3B + NAD+ + H2O (R05217, EC 1.14.13.83). Catalysed by precorrin-3B synthase: cobG (JCM10893A_25470).
- L-Glutamate => L-Glutamyl-tRNA(Glu). tRNA(Glu) + L-Glutamate + ATP <=> L-Glutamyl-tRNA(Glu) + Diphosphate + AMP (R05578, EC 6.1.1.17). Catalysed by glutamyl-tRNA synthetase: gltX_1 (JCM10893A_42170), gltX_2 (JCM10893A_43260).
- Porphobilinogen => Hydroxymethylbilane. 4 Porphobilinogen + H2O <=> Hydroxymethylbilane + 4 Ammonia (R00084, EC 2.5.1.61). Catalysed by hydroxymethylbilane synthase: hemC (JCM10893A_41070).
- Uroporphyrinogen III => Coproporphyrinogen III. Uroporphyrinogen III <=> Coproporphyrinogen III + 4 CO2 (R03197, EC 4.1.1.37). Catalysed by uroporphyrinogen decarboxylase: hemE (JCM10893A_24890).
- Malonyl-[acp] methyl ester => 3-Ketoglutaryl-[acp] methyl ester. Malonyl-[acp] methyl ester + Malonyl-[acyl-carrier protein] <=> 3-Ketoglutaryl-[acp] methyl ester + CO2 + Acyl-carrier protein (R10115, EC 2.3.1.41). Catalysed by 3-oxoacyl-[acyl-carrier-protein] synthase I: fabB (JCM10893A_36390).
- Glutaryl-[acp] methyl ester => 3-Ketopimeloyl-[acp] methyl ester. Glutaryl-[acp] methyl ester + Malonyl-[acyl-carrier protein] <=> 3-Ketopimeloyl-[acp] methyl ester + CO2 + Acyl-carrier protein (R10119, EC 2.3.1.41). Catalysed by 3-oxoacyl-[acyl-carrier-protein] synthase I: fabB.
- GTP => 2,5-Diamino-6-(5-phospho-D-ribosylamino)pyrimidin-4(3H)-one. GTP + 4 H2O <=> Formate + 2,5-Diamino-6-(5-phospho-D-ribosylamino)pyrimidin-4(3H)-one + 2 Orthophosphate (R00425, EC 3.5.4.25). Catalysed by 3,4-dihydroxy 2-butanone 4-phosphate synthase / GTP cyclohydrolase II: ribB (JCM10893A_07860).
- D-Ribulose 5-phosphate => L-3,4-Dihydroxybutan-2-one 4-phosphate. D-Ribulose 5-phosphate <=> L-3,4-Dihydroxybutan-2-one 4-phosphate + Formate (R07281, EC 4.1.99.12). Catalysed by 3,4-dihydroxy 2-butanone 4-phosphate synthase / GTP cyclohydrolase II: ribB.
- Thiamin monophosphate => Thiamin diphosphate. ATP + Thiamin monophosphate <=> ADP + Thiamin diphosphate (R00617, EC 2.7.4.16). Catalysed by thiamine-monophosphate kinase: thiL (JCM10893A_06110).
- Adenosyl cobyrinate hexaamide => Adenosyl cobinamide. ATP + Adenosyl cobyrinate hexaamide + (R)-1-Aminopropan-2-ol <=> ADP + Orthophosphate + Adenosyl cobinamide (R07302, EC 6.3.1.10). Catalysed by cobalamin biosynthesis protein CobC: cobD (JCM10893A_42460).
- Adenosyl cobyrinate hexaamide => Adenosyl cobinamide phosphate. Adenosyl cobyrinate hexaamide + D-1-Aminopropan-2-ol O-phosphate + ATP <=> Adenosyl cobinamide phosphate + ADP + Orthophosphate (R06529, EC 6.3.1.10). Catalysed by cobalamin biosynthesis protein CobC: cobD.
- 7,8-Dihydroneopterin => 6-(Hydroxymethyl)-7,8-dihydropterin. 7,8-Dihydroneopterin <=> Glycolaldehyde + 6-(Hydroxymethyl)-7,8-dihydropterin (R03504, EC 4.1.2.25). Catalysed by 7,8-dihydroneopterin aldolase/epimerase/oxygenase: folB (JCM10893A_19800).
- 6-(Hydroxymethyl)-7,8-dihydropterin => Dihydropteroate. 6-(Hydroxymethyl)-7,8-dihydropterin + 4-Aminobenzoate <=> Dihydropteroate + H2O (R03066, EC 2.5.1.15). Catalysed by dihydropteroate synthase: folP (JCM10893A_19790).
- 6-Hydroxymethyl-7,8-dihydropterin diphosphate => Dihydropteroate. 6-Hydroxymethyl-7,8-dihydropterin diphosphate + 4-Aminobenzoate <=> Diphosphate + Dihydropteroate (R03067, EC 2.5.1.15). Catalysed by dihydropteroate synthase: folP.
- O-Phospho-4-hydroxy-L-threonine => 2-Amino-3-oxo-4-phosphonooxybutyrate. O-Phospho-4-hydroxy-L-threonine + NAD+ <=> 2-Amino-3-oxo-4-phosphonooxybutyrate + NADH + H+ (R05681, EC 1.1.1.262). Catalysed by 4-hydroxythreonine-4-phosphate dehydrogenase: pdxA (JCM10893A_02180).
- 2-Amino-3-oxo-4-phosphonooxybutyrate => 3-Amino-2-oxopropyl phosphate. 2-Amino-3-oxo-4-phosphonooxybutyrate <=> 3-Amino-2-oxopropyl phosphate + CO2 (R07406, EC 1.1.1.262). Catalysed by 4-hydroxythreonine-4-phosphate dehydrogenase: pdxA.
- Pantetheine 4'-phosphate => Dephospho-CoA. ATP + Pantetheine 4'-phosphate <=> Diphosphate + Dephospho-CoA (R03035, EC 2.7.7.3). Catalysed by pantetheine-phosphate adenylyltransferase: coaD (JCM10893A_44430).
- Orotate + 5-Phospho-alpha-D-ribose 1-diphosphate => Orotidine 5'-phosphate. Orotidine 5'-phosphate + Diphosphate <=> Orotate + 5-Phospho-alpha-D-ribose 1-diphosphate (R01870, EC 2.4.2.10). Catalysed by orotate phosphoribosyltransferase: pyrE (JCM10893A_05770).
- 7,8-Diaminononanoate => Dethiobiotin. ATP + 7,8-Diaminononanoate + CO2 <=> ADP + Orthophosphate + Dethiobiotin (R03182, EC 6.3.3.3). Catalysed by dethiobiotin synthetase: bioD (JCM10893A_15110).
- GTP => (8S)-3',8-Cyclo-7,8-dihydroguanosine 5'-triphosphate. GTP + S-Adenosyl-L-methionine + Reduced acceptor <=> (8S)-3',8-Cyclo-7,8-dihydroguanosine 5'-triphosphate + 5'-Deoxyadenosine + L-Methionine + Acceptor (R09394, EC 4.1.99.22). Catalysed by GTP 3',8-cyclase: moaA (JCM10893A_11350).
- Molybdopterin => Adenylated molybdopterin. ATP + Molybdopterin <=> Diphosphate + Adenylated molybdopterin (R09726, EC 2.7.7.75). Catalysed by molybdopterin adenylyltransferase: moaB (JCM10893A_31540).
- 8-Amino-7-(carboxyamino)nonanoate => Dethiobiotin. 8-Amino-7-(carboxyamino)nonanoate + ATP <=> Dethiobiotin + ADP + Orthophosphate (R12934, EC 6.3.3.3). Catalysed by dethiobiotin synthetase: bioD.
- 10-Formyltetrahydrofolate => Tetrahydrofolate. Tetrahydrofolate + Formate + ATP <=> ADP + Orthophosphate + 10-Formyltetrahydrofolate (R00943, EC 6.3.4.3). Catalysed by formate--tetrahydrofolate ligase: JCM10893A_36510.
- Chorismate => 4-Amino-4-deoxychorismate. Chorismate + L-Glutamine <=> 4-Amino-4-deoxychorismate + L-Glutamate (R01716, EC 2.6.1.85). Catalysed by para-aminobenzoate synthetase component I: pabB (JCM10893A_51670).
- Phylloquinone => Phylloquinol. Phylloquinone + NADH + H+ <=> Phylloquinol + NAD+ (R03816, EC 1.6.5.2). Catalysed by NAD(P)H dehydrogenase (quinone): wrbA (JCM10893A_47500).
- Menaquinone => Menaquinol. Menaquinone + H+ + NADH <=> Menaquinol + NAD+ (R02964, EC 1.6.5.2). Catalysed by NAD(P)H dehydrogenase (quinone): wrbA.
- UDP-glucuronate <=> UDP-D-galacturonate (R01385, EC 5.1.3.6). Catalysed by UDP-glucuronate 4-epimerase: JCM10893A_07450.
- L-Methionine => S-Adenosyl-L-methionine. Orthophosphate + Diphosphate + S-Adenosyl-L-methionine <=> ATP + L-Methionine + H2O (R00177, EC 2.5.1.6). Catalysed by S-adenosylmethionine synthetase: metK (JCM10893A_04600).
- Reduced FMN => Dimethylbenzimidazole. Reduced FMN + Oxygen <=> Dimethylbenzimidazole + D-Erythrose 4-phosphate + H2O (R09083, EC 1.13.11.79). Catalysed by 5,6-dimethylbenzimidazole synthase: bluB (JCM10893A_18450).

## Other genes on the map
- folK (JCM10893A_19810): 2-amino-4-hydroxy-6-hydroxymethyldihydropteridine diphosphokinase [K00950; EC 2.7.6.3]
